Organism: Mus musculus
Category: Metabolic

Summary
A triglyceride (TG, triacylglycerol, TAG, or triacylglyceride) is an ester derived from glycerol and three fatty acids. Triglycerides are the main constituents of body fat in humans and other animals, as well as vegetable fat. They are also present in the blood to enable the bidirectional transference of adipose fat and blood glucose from the liver, and are a major component of human skin oils (Wikipedia). De novo biosynthesis of triglycerides is also known as the phosphatidic acid pathway, and it is mainly associated with the liver and adipose tissue. All membrane-localized enzymes are coloured dark green in the image. First, dihydroxyacetone phosphate (or glycerone phosphate) from glycolysis is used by the cytosolic enzyme glycerol-3-phosphate dehydrogenase [NAD(+)] to synthesize sn-glycerol 3-phosphate. Second, the mitochondrial outer membrane enzyme glycerol-3-phosphate acyltransferase esterifies an acyl-group to the sn-1 position of sn-glycerol 3-phosphate to form 1-acyl-sn-glycerol 3-phosphate (lysophosphatidic acid or LPA). The next three steps are localized to the endoplasmic reticulum membrane. The enzyme 1-acyl-sn-glycerol-3-phosphate acyltransferase converts LPA into phosphatidic acid (1,2-diacyl-sn-glycerol 3-phosphate) by esterifying an acyl-group to the sn-2 position of the glycerol backbone. Next, magnesium-dependent phosphatidate phosphatase catalyzes the conversion of phosphatidic acid into diacylglycerol. Last, the enzyme diacylglycerol O-acyltransferase synthesizes triacylglycerol from diacylglycerol and a fatty acyl-CoA.

Proteins
Diacylglycerol O-acyltransferase 1 (Dgat1, Q9Z2A7); Glycerol-3-phosphate acyltransferase 1, mitochondrial (Gpam, Q61586); Phosphatidate phosphatase LPIN1 (Lpin1, Q91ZP3); 1-acyl-sn-glycerol-3-phosphate acyltransferase beta (Agpat2, Q8K3K7); Glycerol-3-phosphate dehydrogenase [NAD(+)], cytoplasmic (Gpd1, P13707)

Metabolites
Clupanodonoyl-CoA; Coenzyme A; DG(14:1(9Z)/20:5(5Z,8Z,11Z,14Z,17Z)/0:0); Dihydroxyacetone phosphate; Eicosapentaenoyl-CoA; Glycerol 3-phosphate; Hydrogen Ion; LPA(14:1(9Z)/0:0); Myristoleoyl-CoA; NAD; NADH; PA(14:1(9Z)/20:5(5Z,8Z,11Z,14Z,17Z)); Phosphate; TG(14:1(9Z)/20:5(5Z,8Z,11Z,14Z,17Z)/22:5(7Z,10Z,13Z,16Z,19Z)); Water

Reactions and transport
1. NADH + Dihydroxyacetone phosphate + Hydrogen Ion => NAD + Glycerol 3-phosphate; enzyme: Glycerol-3-phosphate dehydrogenase [NAD(+)], cytoplasmic (Gpd1)
2. Myristoleoyl-CoA + Glycerol 3-phosphate => Coenzyme A + LPA(14:1(9Z)/0:0); enzyme: Glycerol-3-phosphate acyltransferase 1, mitochondrial (Gpam)
3. Transport: LPA(14:1(9Z)/0:0) [Mitochondrial Outer Membrane] => LPA(14:1(9Z)/0:0) [Endoplasmic Reticulum Membrane]
4. Eicosapentaenoyl-CoA + LPA(14:1(9Z)/0:0) => Coenzyme A + PA(14:1(9Z)/20:5(5Z,8Z,11Z,14Z,17Z)); enzyme: 1-acyl-sn-glycerol-3-phosphate acyltransferase beta (Agpat2)
5. PA(14:1(9Z)/20:5(5Z,8Z,11Z,14Z,17Z)) + Water => Phosphate + DG(14:1(9Z)/20:5(5Z,8Z,11Z,14Z,17Z)/0:0); enzyme: Phosphatidate phosphatase LPIN1 (Lpin1)
6. Clupanodonoyl-CoA + DG(14:1(9Z)/20:5(5Z,8Z,11Z,14Z,17Z)/0:0) => Coenzyme A + TG(14:1(9Z)/20:5(5Z,8Z,11Z,14Z,17Z)/22:5(7Z,10Z,13Z,16Z,19Z)); enzyme: Diacylglycerol O-acyltransferase 1 (Dgat1)

Linked pathways
Glycolysis via Dihydroxyacetone phosphate

Pathway: De Novo Triacylglycerol Biosynthesis TG(14:1(9Z)/20:5(5Z,8Z,11Z,14Z,17Z)/22:5(7Z,10Z,13Z,16Z,19Z)) (SMP0064695, PW065705)